Pathway: Vancomycin resistance - Methanosarcina mazei S-6
KEGG pathway mmj01502
Organism: Methanosarcina mazei S-6 (Prokaryotes > Archaea > Methanobacteriota > Methanosarcina)
The steps and any description are KEGG's general ones. This genome's genes are matched to them by orthology.
Class: Human Diseases > Drug resistance: antimicrobial

Genes
MSMAS_0251: hypothetical protein [K01921; EC 6.3.2.4]
